One subsystem of AGORA2 Salmonella enterica subsp enterica serovar Agona str 56 O 08, a genome-scale metabolic model of Salmonella enterica subsp enterica serovar Agona str 56 O 08, version 2.01: 206 reactions and 67 genes (part 1 of 2).

reaction | equation | compartment | EC | gene rule | PMID
2-Acyl-1-(1-alkenyl)-sn-glycero-3-phosphate hydrolase | 2-Acyl-1-(1-Alkenyl)-Sn-Glycero-3-Phosphate + Water <-> 1-Alkenyl-2-acylglycerol + 2 proton + hydrogenphosphate | cytosol | - | WP_000830109.1 | -
CDPcholine:1-alkenyl-2-acylglycerol cholinephosphotransferase | 1-Alkenyl-2-acylglycerol + CDPcholine <-> Choline plasmalogen + CMP + proton | cytosol | - | WP_000040012.1 | -
1-Alkyl-2-acylglycerol: choline phosphotransferase | 1-alkyl 2-acylglycerol + CDPcholine <-> 1-alkyl 2-acylglycerol 3-phosphocholine + CMP + Water + proton | cytosol | - | WP_000052221.1 | -
Acetyl-CoA:1-alkyl-sn-glycero-3-phosphate 2-O-acetyltransferase | 1-alkyl-sn-glycerol 3-phosphate(1-) + Acetyl-CoA + proton <-> 2-Acetyl-1-alkyl-sn-glycero-3-phosphate + Coenzyme A | cytosol | - | WP_001263885.1 or SA56_RS20075 | -
14-methyl-hexa-decanoyl-ACP[acyl-carrier-protein] transferase | 14-methyl-hexa-decanoyl-ACP + Coenzyme A <-> acyl carrier protein + fa12coa,Anteiso-C17:0 CoA Anteisoheptadecanoyl-CoA | cytosol | 2.3.1.180 | SA56_RS20610 | -
2-methylbutanoyl-CoA[acyl-carrier-protein] transferase | 2-methylbutanoyl-CoA(4-) + acyl carrier protein <-> 2-methylbutanoyl-ACP,2-methylbutyryl-ACP + Coenzyme A | cytosol | 2.3.1.180 | SA56_RS20610 | -
12-methyl-tetra-decanoyl-ACP[acyl-carrier-protein] transferase | 12-methyl-tetra-decanoyl-ACP + Coenzyme A <-> acyl carrier protein + fa4coa,Anteiso-C15:0 CoA Anteisopentadecanoyl-CoA | cytosol | 2.3.1.180 | SA56_RS20610 | -
2-methylpropionyl-CoA[acyl-carrier-protein] transferase | acyl carrier protein + isobutyryl-CoA(4-) <-> 2-methylpropionyl-ACP,isobutyryl-ACP + Coenzyme A | cytosol | 2.3.1.180 | SA56_RS20610 | -
14-methyl-pentadecanoyl-ACP[acyl-carrier-protein] transferase | 14-methyl-pentadecanoyl-ACP + Coenzyme A <-> acyl carrier protein + fa6coa,Iso-C16:0 CoA Isohexadecanoyl-CoA | cytosol | 2.3.1.180 | SA56_RS20610 | -
15-methyl-hexa-decanoyl-ACP[acyl-carrier-protein] transferase | 15-methyl-hexa-decanoyl-ACP + Coenzyme A <-> acyl carrier protein + fa11coa, Iso-C17:0 CoA Isoheptadecanoyl-CoA | cytosol | 2.3.1.180 | SA56_RS20610 | -
13-methyl-tetra-decanoyl-ACP[acyl-carrier-protein] transferase | 13-methyl-tetra-decanoyl-ACP + Coenzyme A <-> acyl carrier protein + fa3coa,Iso-C15:0 CoA Isopentadecanoyl-CoA | cytosol | 2.3.1.180 | SA56_RS20610 | -
12-methyl-tridecanoyl-ACP[acyl-carrier-protein] transferase | 12-methyl-tridecanoyl-ACP + Coenzyme A <-> acyl carrier protein + fa1coa,Iso-C14:0 CoA Isotetradecanoyl-CoA | cytosol | 2.3.1.180 | SA56_RS20610 | -
3-methylbutanoyl-CoA[acyl-carrier-protein] transferase | acyl carrier protein + Isovaleryl-CoA <-> 3-methylbutanoyl-ACP,isovaleryl-ACP + Coenzyme A | cytosol | 2.3.1.180 | SA56_RS20610 | -
hexadecanoyl-ACP[acyl-carrier-protein] transferase | Coenzyme A + Palmitoyl-ACP (n-C16:0ACP) <-> acyl carrier protein + Palmitoyl-CoA (n-C16:0CoA) | cytosol | 2.3.1.180 | SA56_RS20610 | -
stearyl-ACP[acyl-carrier-protein] transferase | Coenzyme A + Octadecanoyl-ACP (n-C18:0ACP) <-> acyl carrier protein + Stearoyl-CoA (n-C18:0CoA) | cytosol | 2.3.1.180 | SA56_RS20610 | -
tetradecanoyl-ACP[acyl-carrier-protein] transferase | Coenzyme A + Myristoyl-ACP (n-C14:0ACP) <-> acyl carrier protein + Tetradecanoyl-CoA (n-C14:0CoA) | cytosol | 2.3.1.180 | SA56_RS20610 | -
myristoyl-1-acylglycerol-3-phosphate O-acyltransferase | 1-tetradecanoyl-sn-glycerol 3-phosphate + Tetradecanoyl-CoA (n-C14:0CoA) -> Coenzyme A + 1,2-ditetradecanoyl-sn-glycerol 3-phosphate | cytosol | 2.3.1.51 | SA56_RS11410 or WP_000965730.1 | -
CDP-diacylglycerol synthetase (n-C14:0) | CTP + proton + 1,2-ditetradecanoyl-sn-glycerol 3-phosphate -> CDP-1,2-ditetradecanoylglycerol + Diphosphate | cytosol | 2.7.7.41 | SA56_RS26340 or WP_000922422.1 | -
CDP-Diacylglycerol pyrophostatase (n-C14:0) | CDP-1,2-ditetradecanoylglycerol + Water -> CMP + 2 proton + 1,2-ditetradecanoyl-sn-glycerol 3-phosphate | cytosol | 3.6.1.26 | SA56_RS23045 | -
Phosphatidylglycerol synthase (n-C14:0) | CDP-1,2-ditetradecanoylglycerol + Glycerol 3-phosphate -> CMP + proton + Phosphatidylglycerophosphate (ditetradecanoyl, n-C14:0) | cytosol | 2.7.8.5 | SA56_RS17255 or WP_001160192.1 | -
phosphatidylglycerol phosphate phosphatase (n-C14:0) | Water + Phosphatidylglycerophosphate (ditetradecanoyl, n-C14:0) -> Phosphatidylglycerol (ditetradecanoyl, n-C14:0) + hydrogenphosphate | cytosol | 3.1.3.27 | (SA56_RS08485 or WP_000154063.1) or (SA56_RS18360 or WP_000948651.1) | -
myristoyl-cardiolipin synthase | 2 Phosphatidylglycerol (ditetradecanoyl, n-C14:0) <-> cardiolipin (tetratetradecanoyl, n-C14:0) + Glycerol | cytosol | 2.7.8.- | SA56_RS18215 or SA56_RS25970 | -
palmitoyl-cardiolipin synthase | 2 Phosphatidylglycerol (dihexadecanoyl, n-C16:0) <-> cardiolipin (tetrahexadecanoyl, n-C16:0) + Glycerol | cytosol | 2.7.8.- | SA56_RS25970 or SA56_RS18215 | -
stearoyl-cardiolipin synthase | 2 Phosphatidylglycerol (dioctadecanoyl, n-C18:0) <-> cardiolipin (tetraoctadecanoyl, n-C18:0) + Glycerol | cytosol | 2.7.8.- | SA56_RS25970 or SA56_RS18215 | -
anteisopentadecanoyl-cardiolipin synthase | 2 Phosphatidylglycerol (12-methyl-tetradecanoyl, anteiso-C15) <-> cardiolipin (12-methyl-tetradecanoyl, anteiso-C15) + Glycerol | cytosol | 2.7.8.- | SA56_RS25970 or SA56_RS18215 | -
anteisoheptadecanoyl-cardiolipin synthase | 2 Phosphatidylglycerol (14-methyl-hexadecanoyl, anteiso-C17) <-> cardiolipin (14-methyl-hexadecanoyl, anteiso-C17) + Glycerol | cytosol | 2.7.8.- | SA56_RS25970 or SA56_RS18215 | -
isotetradecanoyl-cardiolipin synthase | 2 Phosphatidylglycerol (12-methyltridecanoyl, iso-C14) <-> cardiolipin (12-methyl-tridecanoyl, iso-C14) + Glycerol | cytosol | 2.7.8.- | SA56_RS18215 or SA56_RS25970 | -
isopentadecanoyl-cardiolipin synthase | 2 Phosphatidylglycerol (13-methyltetradecanoyl, iso-C15) <-> cardiolipin (13-methyl-tetradecanoyl, iso-C15) + Glycerol | cytosol | 2.7.8.- | SA56_RS18215 or SA56_RS25970 | -
isohexadecanoyl-cardiolipin synthase | 2 Phosphatidylglycerol (14-methylpentadecanoyl, iso-C16) <-> cardiolipin (14-methyl-pentadecanoyl, iso-C16) + Glycerol | cytosol | 2.7.8.- | SA56_RS18215 or SA56_RS25970 | -
isoheptadecanoyl-cardiolipin synthase | 2 Phosphatidylglycerol (15-methyl-hexadecanoyl, iso-C17) <-> cardiolipin (15-methyl-hexadecanoyl, iso-C17) + Glycerol | cytosol | 2.7.8.- | SA56_RS25970 or SA56_RS18215 | -
Glycerol dehydrogenase | Glycerol + Nicotinamide adenine dinucleotide -> glycerone + proton + Nicotinamide adenine dinucleotide - reduced | cytosol | 1.1.1.6 | (SA56_RS13260 or WP_000374043.1 or SA56_RS23485 or SA56_RS09325 or WP_000258843.1) or (SA56_RS13260 or WP_000374043.1 or WP_000258843.1 or SA56_RS23485 or SA56_RS09325) | -
Glycerol Kinase | ATP + Glycerol -> ADP + Glycerol 3-phosphate + proton | cytosol | 2.7.1.30 | SA56_RS23600 or WP_000136808.1 | -
glycerol-3-phosphate acyltransferase (C12:0) | Dodecanoyl-ACP (n-C12:0ACP) + Glycerol 3-phosphate -> 1-acyl-sn-glycerol 3-phosphate(2-) + acyl carrier protein | cytosol | 2.3.1.15 | (WP_001272784.1 or SA56_RS22920) or (SA56_RS14065 and SA56_RS20620) | -
1-tetradecanoyl-sn-glycerol 3-phosphate O-acyltransferase (n-C12:0) | 1-acyl-sn-glycerol 3-phosphate(2-) + Dodecanoyl-ACP (n-C12:0ACP) -> acyl carrier protein + 1,2-didodecanoyl-sn-glycerol 3-phosphate | cytosol | 2.3.1.51 | SA56_RS11410 or WP_000965730.1 | -
CDP-diacylglycerol synthetase (n-C12:0) | CTP + proton + 1,2-didodecanoyl-sn-glycerol 3-phosphate -> CDP-1,2-didodecanoylglycerol + Diphosphate | cytosol | 2.7.7.41 | SA56_RS26340 or WP_000922422.1 | -
CDP-Diacylglycerol pyrophostatase (n-C12:0) | CDP-1,2-didodecanoylglycerol + Water -> CMP + 2 proton + 1,2-didodecanoyl-sn-glycerol 3-phosphate | cytosol | 3.6.1.26 | SA56_RS23045 | -
Phosphatidylglycerol synthase (n-C12:0) | CDP-1,2-didodecanoylglycerol + Glycerol 3-phosphate -> CMP + proton + Phosphatidylglycerophosphate (didodecanoyl, n-C12:0) | cytosol | 2.7.8.5 | SA56_RS17255 or WP_001160192.1 | -
phosphatidylglycerol phosphate phosphatase (n-C14:0) | Water + Phosphatidylglycerophosphate (didodecanoyl, n-C12:0) -> Phosphatidylglycerol (didodecanoyl, n-C12:0) + hydrogenphosphate | cytosol | 3.1.3.27 | (SA56_RS08485 or WP_000154063.1) or (SA56_RS18360 or WP_000948651.1) | -
Phosphatidylserine syntase (n-C12:0) | CDP-1,2-didodecanoylglycerol + L-serine -> CMP + proton + phosphatidylserine (didodecanoyl, n-C12:0) | cytosol | 2.7.8.8 | SA56_RS15020 | -
Phosphatidylserine decarboxylase (n-C12:0) | proton + phosphatidylserine (didodecanoyl, n-C12:0) -> Carbon dioxide + phosphatidylethanolamine (didodecanoyl, n-C12:0) | cytosol | 4.1.1.65 | SA56_RS23370 | -
Lysophospholipase L1 (2-acylglycerophosphotidate, n-C12:0) | 1-acyl-sn-glycerol 3-phosphate(2-) + Water -> laurate + Glycerol 3-phosphate + proton | cytosol | 3.1.1.5 | WP_000487685.1 or SA56_RS24840 | -
glycerol-3-phosphate acyltransferase (C14:0) | Glycerol 3-phosphate + Myristoyl-ACP (n-C14:0ACP) -> 1-tetradecanoyl-sn-glycerol 3-phosphate + acyl carrier protein | cytosol | 2.3.1.15 | (SA56_RS22920 or WP_001272784.1) or (SA56_RS20620 and SA56_RS14065) | -
1-tetradecanoyl-sn-glycerol 3-phosphate O-acyltransferase (n-C14:0) | 1-tetradecanoyl-sn-glycerol 3-phosphate + Myristoyl-ACP (n-C14:0ACP) -> acyl carrier protein + 1,2-ditetradecanoyl-sn-glycerol 3-phosphate | cytosol | 2.3.1.51 | SA56_RS11410 or WP_000965730.1 | -
Lysophospholipase L1 (2-acylglycerophosphotidate, n-C14:0) | 1-tetradecanoyl-sn-glycerol 3-phosphate + Water -> Glycerol 3-phosphate + proton + tetradecanoate (n-C14:0) | cytosol | 3.1.1.5 | SA56_RS24840 or WP_000487685.1 | -
glycerol-3-phosphate acyltransferase (C14:1) | Glycerol 3-phosphate + cis-tetradec-7-enoyl-[acyl-carrier protein] (n-C14:1) -> 1-tetradec-7-enoyl-sn-glycerol 3-phosphate + acyl carrier protein | cytosol | 2.3.1.15 | (WP_001272784.1 or SA56_RS22920) or (SA56_RS20620 and SA56_RS14065) | -
1-tetradec-7-enoyl-sn-glycerol 3-phosphate O-acyltransferase (n-C14:1) | 1-tetradec-7-enoyl-sn-glycerol 3-phosphate + cis-tetradec-7-enoyl-[acyl-carrier protein] (n-C14:1) -> acyl carrier protein + 1,2-ditetradec-7-enoyl-sn-glycerol 3-phosphate | cytosol | 2.3.1.51 | SA56_RS11410 or WP_000965730.1 | -
CDP-diacylglycerol synthetase (n-C14:1) | CTP + proton + 1,2-ditetradec-7-enoyl-sn-glycerol 3-phosphate -> CDP-1,2-ditetradec-7-enoylglycerol + Diphosphate | cytosol | 2.7.7.41 | SA56_RS26340 or WP_000922422.1 | -
CDP-Diacylglycerol pyrophostatase (n-C14:1) | CDP-1,2-ditetradec-7-enoylglycerol + Water -> CMP + 2 proton + 1,2-ditetradec-7-enoyl-sn-glycerol 3-phosphate | cytosol | 3.6.1.26 | SA56_RS23045 | -
Phosphatidylglycerol synthase (n-C14:1) | CDP-1,2-ditetradec-7-enoylglycerol + Glycerol 3-phosphate -> CMP + proton + Phosphatidylglycerophosphate (ditetradec-7-enoyl, n-C14:1) | cytosol | 2.7.8.5 | WP_001160192.1 or SA56_RS17255 | -
phosphatidylglycerol phosphate phosphatase (n-C14:1) | Water + Phosphatidylglycerophosphate (ditetradec-7-enoyl, n-C14:1) -> Phosphatidylglycerol (ditetradec-7-enoyl, n-C14:1) + hydrogenphosphate | cytosol | 3.1.3.27 | (SA56_RS08485 or WP_000154063.1) or (WP_000948651.1 or SA56_RS18360) | -
Phosphatidylserine syntase (n-C14:1) | CDP-1,2-ditetradec-7-enoylglycerol + L-serine -> CMP + proton + phosphatidylserine (ditetradec-7-enoyl, n-C14:1) | cytosol | 2.7.8.8 | SA56_RS15020 | -
Phosphatidylserine decarboxylase (n-C14:1) | proton + phosphatidylserine (ditetradec-7-enoyl, n-C14:1) -> Carbon dioxide + phosphatidylethanolamine (ditetradec-7-enoyl, n-C14:1) | cytosol | 4.1.1.65 | SA56_RS23370 | -
Lysophospholipase L1 (2-acylglycerophosphotidate, n-C14:1) | 1-tetradec-7-enoyl-sn-glycerol 3-phosphate + Water -> Glycerol 3-phosphate + proton + tetradecenoate (n-C14:1) | cytosol | 3.1.1.5 | WP_000487685.1 or SA56_RS24840 | -
glycerol-3-phosphate acyltransferase (C16:0) | Glycerol 3-phosphate + Palmitoyl-ACP (n-C16:0ACP) -> 1-hexadecanoyl-sn-glycerol 3-phosphate + acyl carrier protein | cytosol | 2.3.1.15 | (WP_001272784.1 or SA56_RS22920) or (SA56_RS20620 and SA56_RS14065) | -
palmitoyl-1-acylglycerol-3-phosphate O-acyltransferase | 1-hexadecanoyl-sn-glycerol 3-phosphate + Palmitoyl-CoA (n-C16:0CoA) -> Coenzyme A + 1,2-dihexadecanoyl-sn-glycerol 3-phosphate | cytosol | 2.3.1.51 | SA56_RS11410 or WP_000965730.1 | -
CDP-diacylglycerol synthetase (n-C16:0) | CTP + proton + 1,2-dihexadecanoyl-sn-glycerol 3-phosphate -> CDP-1,2-dihexadecanoylglycerol + Diphosphate | cytosol | 2.7.7.41 | WP_000922422.1 or SA56_RS26340 | -
CDP-Diacylglycerol pyrophostatase (n-C16:0) | CDP-1,2-dihexadecanoylglycerol + Water -> CMP + 2 proton + 1,2-dihexadecanoyl-sn-glycerol 3-phosphate | cytosol | 3.6.1.26 | SA56_RS23045 | -
Phosphatidylglycerol synthase (n-C16:0) | CDP-1,2-dihexadecanoylglycerol + Glycerol 3-phosphate -> CMP + proton + Phosphatidylglycerophosphate (dihexadecanoyl, n-C16:0) | cytosol | 2.7.8.5 | WP_001160192.1 or SA56_RS17255 | -
phosphatidylglycerol phosphate phosphatase (n-C16:0) | Water + Phosphatidylglycerophosphate (dihexadecanoyl, n-C16:0) -> Phosphatidylglycerol (dihexadecanoyl, n-C16:0) + hydrogenphosphate | cytosol | 3.1.3.27 | (WP_000154063.1 or SA56_RS08485) or (SA56_RS18360 or WP_000948651.1) | -
Phosphatidylserine syntase (n-C16:0) | CDP-1,2-dihexadecanoylglycerol + L-serine -> CMP + proton + phosphatidylserine (dihexadecanoyl, n-C16:0) | cytosol | 2.7.8.8 | SA56_RS15020 | -
Phosphatidylserine decarboxylase (n-C16:0) | proton + phosphatidylserine (dihexadecanoyl, n-C16:0) -> Carbon dioxide + phosphatidylethanolamine (dihexadecanoyl, n-C16:0) | cytosol | 4.1.1.65 | SA56_RS23370 | -
1-hexadecanoyl-sn-glycerol 3-phosphate O-acyltransferase (n-C16:0) | 1-hexadecanoyl-sn-glycerol 3-phosphate + Palmitoyl-ACP (n-C16:0ACP) -> acyl carrier protein + 1,2-dihexadecanoyl-sn-glycerol 3-phosphate | cytosol | 2.3.1.51 | SA56_RS11410 or WP_000965730.1 | -
Lysophospholipase L1 (2-acylglycerophosphotidate, n-C16:0) | 1-hexadecanoyl-sn-glycerol 3-phosphate + Water -> Glycerol 3-phosphate + proton + Hexadecanoate (n-C16:0) | cytosol | 3.1.1.5 | WP_000487685.1 or SA56_RS24840 | -
glycerol-3-phosphate acyltransferase (C16:1) | Glycerol 3-phosphate + cis-hexadec-9-enoyl-[acyl-carrier protein] (n-C16:1) -> 1-hexadec-9-enoyl-sn-glycerol 3-phosphate + acyl carrier protein | cytosol | 2.3.1.15 | (SA56_RS22920 or WP_001272784.1) or (SA56_RS20620 and SA56_RS14065) | -
1-hexadec-7-enoyl-sn-glycerol 3-phosphate O-acyltransferase (n-C16:1) | 1-hexadec-9-enoyl-sn-glycerol 3-phosphate + cis-hexadec-9-enoyl-[acyl-carrier protein] (n-C16:1) -> acyl carrier protein + 1,2-dihexadec-9-enoyl-sn-glycerol 3-phosphate | cytosol | 2.3.1.51 | SA56_RS11410 or WP_000965730.1 | -
CDP-diacylglycerol synthetase (n-C16:1) | CTP + proton + 1,2-dihexadec-9-enoyl-sn-glycerol 3-phosphate -> CDP-1,2-dihexadec-9-enoylglycerol + Diphosphate | cytosol | 2.7.7.41 | WP_000922422.1 or SA56_RS26340 | -
CDP-Diacylglycerol pyrophostatase (n-C16:1) | CDP-1,2-dihexadec-9-enoylglycerol + Water -> CMP + 2 proton + 1,2-dihexadec-9-enoyl-sn-glycerol 3-phosphate | cytosol | 3.6.1.26 | SA56_RS23045 | -
Phosphatidylglycerol synthase (n-C16:1) | CDP-1,2-dihexadec-9-enoylglycerol + Glycerol 3-phosphate -> CMP + proton + Phosphatidylglycerophosphate (dihexadec-9-enoyl, n-C16:1) | cytosol | 2.7.8.5 | SA56_RS17255 or WP_001160192.1 | -
phosphatidylglycerol phosphate phosphatase (n-C16:1) | Water + Phosphatidylglycerophosphate (dihexadec-9-enoyl, n-C16:1) -> Phosphatidylglycerol (dihexadec-9-enoyl, n-C16:1) + hydrogenphosphate | cytosol | 3.1.3.27 | (WP_000154063.1 or SA56_RS08485) or (SA56_RS18360 or WP_000948651.1) | -
Phosphatidylserine syntase (n-C16:1) | CDP-1,2-dihexadec-9-enoylglycerol + L-serine -> CMP + proton + phosphatidylserine (dihexadec-9-enoyl, n-C16:1) | cytosol | 2.7.8.8 | SA56_RS15020 | -
Phosphatidylserine decarboxylase (n-C16:1) | proton + phosphatidylserine (dihexadec-9-enoyl, n-C16:1) -> Carbon dioxide + phosphatidylethanolamine (dihexadec-9enoyl, n-C16:1) | cytosol | 4.1.1.65 | SA56_RS23370 | -
Lysophospholipase L1 (2-acylglycerophosphotidate, n-C16:1) | 1-hexadec-9-enoyl-sn-glycerol 3-phosphate + Water -> Glycerol 3-phosphate + proton + Hexadecenoate (n-C16:1) | cytosol | 3.1.1.5 | SA56_RS24840 or WP_000487685.1 | -
glycerol-3-phosphate acyltransferase (C18:0) | Glycerol 3-phosphate + Octadecanoyl-ACP (n-C18:0ACP) -> 1-octadecanoyl-sn-glycerol 3-phosphate + acyl carrier protein | cytosol | 2.3.1.15 | (WP_001272784.1 or SA56_RS22920) or (SA56_RS20620 and SA56_RS14065) | -
stearoyl-1-acylglycerol-3-phosphate O-acyltransferase | 1-octadecanoyl-sn-glycerol 3-phosphate + Stearoyl-CoA (n-C18:0CoA) -> Coenzyme A + 1,2-dioctadecanoyl-sn-glycerol 3-phosphate | cytosol | 2.3.1.51 | WP_000965730.1 or SA56_RS11410 | -
CDP-diacylglycerol synthetase (n-C18:0) | CTP + proton + 1,2-dioctadecanoyl-sn-glycerol 3-phosphate -> CDP-1,2-dioctadecanoylglycerol + Diphosphate | cytosol | 2.7.7.41 | WP_000922422.1 or SA56_RS26340 | -
CDP-Diacylglycerol pyrophostatase (n-C18:0) | CDP-1,2-dioctadecanoylglycerol + Water -> CMP + 2 proton + 1,2-dioctadecanoyl-sn-glycerol 3-phosphate | cytosol | 3.6.1.26 | SA56_RS23045 | -
Phosphatidylglycerol synthase (n-C18:0) | CDP-1,2-dioctadecanoylglycerol + Glycerol 3-phosphate -> CMP + proton + Phosphatidylglycerophosphate (dioctadecanoyl, n-C18:0) | cytosol | 2.7.8.5 | WP_001160192.1 or SA56_RS17255 | -
phosphatidylglycerol phosphate phosphatase (n-C18:0) | Water + Phosphatidylglycerophosphate (dioctadecanoyl, n-C18:0) -> Phosphatidylglycerol (dioctadecanoyl, n-C18:0) + hydrogenphosphate | cytosol | 3.1.3.27 | (WP_000154063.1 or SA56_RS08485) or (SA56_RS18360 or WP_000948651.1) | -
Phosphatidylserine syntase (n-C18:0) | CDP-1,2-dioctadecanoylglycerol + L-serine -> CMP + proton + phosphatidylserine (dioctadecanoyl, n-C18:0) | cytosol | 2.7.8.8 | SA56_RS15020 | -
Phosphatidylserine decarboxylase (n-C18:0) | proton + phosphatidylserine (dioctadecanoyl, n-C18:0) -> Carbon dioxide + phosphatidylethanolamine (dioctadecanoyl, n-C18:0) | cytosol | 4.1.1.65 | SA56_RS23370 | -
1-octadecanoyl-sn-glycerol 3-phosphate O-acyltransferase (n-C18:0) | 1-octadecanoyl-sn-glycerol 3-phosphate + Octadecanoyl-ACP (n-C18:0ACP) -> acyl carrier protein + 1,2-dioctadecanoyl-sn-glycerol 3-phosphate | cytosol | 2.3.1.51 | SA56_RS11410 or WP_000965730.1 | -
Lysophospholipase L1 (2-acylglycerophosphotidate, n-C18:0) | 1-octadecanoyl-sn-glycerol 3-phosphate + Water -> Glycerol 3-phosphate + proton + octadecanoate (n-C18:0) | cytosol | 3.1.1.5 | SA56_RS24840 or WP_000487685.1 | -
glycerol-3-phosphate acyltransferase (C18:1) | Glycerol 3-phosphate + cis-octadec-11-enoyl-[acyl-carrier protein] (n-C18:1) -> 1-octadec-11-enoyl-sn-glycerol 3-phosphate + acyl carrier protein | cytosol | 2.3.1.15 | (WP_001272784.1 or SA56_RS22920) or (SA56_RS14065 and SA56_RS20620) | -
1-octadec-7-enoyl-sn-glycerol 3-phosphate O-acyltransferase (n-C18:1) | 1-octadec-11-enoyl-sn-glycerol 3-phosphate + cis-octadec-11-enoyl-[acyl-carrier protein] (n-C18:1) -> acyl carrier protein + 1,2-dioctadec-11-enoyl-sn-glycerol 3-phosphate | cytosol | 2.3.1.51 | SA56_RS11410 or WP_000965730.1 | -
CDP-diacylglycerol synthetase (n-C18:1) | CTP + proton + 1,2-dioctadec-11-enoyl-sn-glycerol 3-phosphate -> CDP-1,2-dioctadec-11-enoylglycerol + Diphosphate | cytosol | 2.7.7.41 | WP_000922422.1 or SA56_RS26340 | -
CDP-Diacylglycerol pyrophostatase (n-C18:1) | CDP-1,2-dioctadec-11-enoylglycerol + Water -> CMP + 2 proton + 1,2-dioctadec-11-enoyl-sn-glycerol 3-phosphate | cytosol | 3.6.1.26 | SA56_RS23045 | -
Phosphatidylglycerol synthase (n-C18:1) | CDP-1,2-dioctadec-11-enoylglycerol + Glycerol 3-phosphate -> CMP + proton + Phosphatidylglycerophosphate (dioctadec-11-enoyl, n-C18:1) | cytosol | 2.7.8.5 | SA56_RS17255 or WP_001160192.1 | -
phosphatidylglycerol phosphate phosphatase (n-C18:1) | Water + Phosphatidylglycerophosphate (dioctadec-11-enoyl, n-C18:1) -> Phosphatidylglycerol (dioctadec-11-enoyl, n-C18:1) + hydrogenphosphate | cytosol | 3.1.3.27 | (WP_000154063.1 or SA56_RS08485) or (WP_000948651.1 or SA56_RS18360) | -
Phosphatidylserine syntase (n-C18:1) | CDP-1,2-dioctadec-11-enoylglycerol + L-serine -> CMP + proton + phosphatidylserine (dioctadec-11-enoyl, n-C18:1) | cytosol | 2.7.8.8 | SA56_RS15020 | -
Phosphatidylserine decarboxylase (n-C18:1) | proton + phosphatidylserine (dioctadec-11-enoyl, n-C18:1) -> Carbon dioxide + phosphatidylethanolamine (dioctadec-11-enoyl, n-C18:1) | cytosol | 4.1.1.65 | SA56_RS23370 | -
Lysophospholipase L1 (2-acylglycerophosphotidate, n-C18:1) | 1-octadec-11-enoyl-sn-glycerol 3-phosphate + Water -> Glycerol 3-phosphate + proton + octadecenoate (n-C18:1) | cytosol | 3.1.1.5 | WP_000487685.1 or SA56_RS24840 | -
anteisopentadecanoyl-glycerol-3-phosphate O-acyltransferase | fa4coa,Anteiso-C15:0 CoA Anteisopentadecanoyl-CoA + Glycerol 3-phosphate + proton -> 1-anteisopentadecanoyl-sn-glycerol 3-phosphate (12-methyl-tetradecanoyl, anteiso-C15) + Coenzyme A | cytosol | 2.3.1.15 | (SA56_RS22920 or WP_001272784.1) or (SA56_RS20620 and SA56_RS14065) | -
anteisopentadecanoyl-1-acylglycerol-3-phosphate O-acyltransferase | 1-anteisopentadecanoyl-sn-glycerol 3-phosphate (12-methyl-tetradecanoyl, anteiso-C15) + fa4coa,Anteiso-C15:0 CoA Anteisopentadecanoyl-CoA -> Coenzyme A + proton + 1,2-dianteisopentadecanoyl-sn-glycerol 3-phosphate (12-methyl-tetradecanoyl, anteiso-C15) | cytosol | 2.3.1.51 | WP_000965730.1 or SA56_RS11410 | -
anteisopentadecanoyl-phosphatidate cytidylyltransferase | CTP + proton + 1,2-dianteisopentadecanoyl-sn-glycerol 3-phosphate (12-methyl-tetradecanoyl, anteiso-C15) -> CDP-1,2-dianteisopentadecanoylglycerol (12-methyl-tetradecanoyl, anteiso-C15) + Diphosphate | cytosol | 2.7.7.41 | WP_000922422.1 or SA56_RS26340 | -
anteisopentadecanoyl-CDPdiacylglycerolsn-glycerol-3-phosphate 3-phosphatidyltransferase | CDP-1,2-dianteisopentadecanoylglycerol (12-methyl-tetradecanoyl, anteiso-C15) + Glycerol 3-phosphate -> CMP + proton + Phosphatidylglycerophosphate (12-methyl-tetradecanoyl, anteiso-C15) | cytosol | 2.7.8.5 | SA56_RS17255 or WP_001160192.1 | -
anteisopentadecanoyl-Phosphatidylglycerophosphate phosphohydrolase | Water + Phosphatidylglycerophosphate (12-methyl-tetradecanoyl, anteiso-C15) -> Phosphatidylglycerol (12-methyl-tetradecanoyl, anteiso-C15) + hydrogenphosphate | cytosol | 3.1.3.27 | (WP_000154063.1 or SA56_RS08485) or (WP_000948651.1 or SA56_RS18360) | -
anteisopentadecanoyl-CDPdiacylglycerol-serine O-phosphatidyltransferase | CDP-1,2-dianteisopentadecanoylglycerol (12-methyl-tetradecanoyl, anteiso-C15) + L-serine -> CMP + proton + Phosphatidylserine (12-methyl-tetradecanoyl, anteiso-C15) | cytosol | 2.7.8.8 | SA56_RS15020 | -
anteisopentadecanoyl-phosphatidylserine decarboxylase | proton + Phosphatidylserine (12-methyl-tetradecanoyl, anteiso-C15) -> Carbon dioxide + Phosphatidylethanolamine (12-methyl-tetradecanoyl, anteiso-C15) | cytosol | 4.1.1.65 | SA56_RS23370 | -
anteisoheptadecanoyl-glycerol-3-phosphate O-acyltransferase | fa12coa,Anteiso-C17:0 CoA Anteisoheptadecanoyl-CoA + Glycerol 3-phosphate -> 1-anteisoheptadecanoyl-sn-glycerol 3-phosphate (14-methyl-hexadecanoyl, anteiso-C17) + Coenzyme A | cytosol | 2.3.1.15 | (WP_001272784.1 or SA56_RS22920) or (SA56_RS14065 and SA56_RS20620) | -
anteisoheptadecanoyl-1-acylglycerol-3-phosphate O-acyltransferase | 1-anteisoheptadecanoyl-sn-glycerol 3-phosphate (14-methyl-hexadecanoyl, anteiso-C17) + fa12coa,Anteiso-C17:0 CoA Anteisoheptadecanoyl-CoA -> Coenzyme A + 1,2-dianteisoheptadecanoyl-sn-glycerol 3-phosphate (14-methyl-hexadecanoyl, anteiso-C17) | cytosol | 2.3.1.51 | SA56_RS11410 or WP_000965730.1 | -
anteisoheptadecanoyl-phosphatidate cytidylyltransferase | CTP + proton + 1,2-dianteisoheptadecanoyl-sn-glycerol 3-phosphate (14-methyl-hexadecanoyl, anteiso-C17) -> CDP-1,2-dianteisoheptadecanoylglycerol (14-methyl-hexadecanoyl, anteiso-C17) + Diphosphate | cytosol | 2.7.7.41 | SA56_RS26340 or WP_000922422.1 | -
anteisoheptadecanoyl-CDPdiacylglycerolsn-glycerol-3-phosphate 3-phosphatidyltransferase | CDP-1,2-dianteisoheptadecanoylglycerol (14-methyl-hexadecanoyl, anteiso-C17) + Glycerol 3-phosphate -> CMP + proton + Phosphatidylglycerophosphate (14-methyl-hexadecanoyl, anteiso-C17) | cytosol | 2.7.8.5 | WP_001160192.1 or SA56_RS17255 | -
anteisoheptadecanoyl-Phosphatidylglycerophosphate phosphohydrolase | Water + Phosphatidylglycerophosphate (14-methyl-hexadecanoyl, anteiso-C17) -> Phosphatidylglycerol (14-methyl-hexadecanoyl, anteiso-C17) + hydrogenphosphate | cytosol | 3.1.3.27 | (WP_000154063.1 or SA56_RS08485) or (SA56_RS18360 or WP_000948651.1) | -
anteisoheptadecanoyl-CDPdiacylglycerol-serine O-phosphatidyltransferase | CDP-1,2-dianteisoheptadecanoylglycerol (14-methyl-hexadecanoyl, anteiso-C17) + L-serine -> CMP + proton + Phosphatidylserine (14-methyl-hexadecanoyl, anteiso-C17) | cytosol | 2.7.8.8 | SA56_RS15020 | -
anteisoheptadecanoyl-phosphatidylserine decarboxylase | proton + Phosphatidylserine (14-methyl-hexadecanoyl, anteiso-C17) -> Carbon dioxide + Phosphatidylethanolamine (14-methyl-hexadecanoyl, anteiso-C17) | cytosol | 4.1.1.65 | SA56_RS23370 | -

Subsystem: Glycerophospholipid metabolism